Path2Models BMID000000140589: Ascorbate and aldarate metabolism
Organism: Slackia heliotrinireducens (strain ATCC 29202 / DSM 20476 / NCTC 11029 / RHS 1)
2 reactions and 1 gene.
The model assigns no subsystems; reactions are grouped by the KEGG pathway of their KEGG reaction, so a group may be only a fragment of its pathway. Arrows are two-way because the pipeline did not curate directions.

1. 2,5-dioxopentanoate:NADP+ 5-oxidoreductase (MNXR5727_i), EC 1.2.1.-, 1.2.1.26, 1.2.1.3
   H2O + NADP(+) + 2,5-dioxopentanoate <-> 2 H(+) + 2-oxoglutarate + NADPH  (intracellular)
   Genes: Shel_24180

2. D-Glucuronolactone:NAD+ oxidoreductase (MNXR31570_i), EC 1.2.1.3
   3 H(+) + NADH(2-) + D-glucarate <-> D-glucurono-6,3-lactone + 2 H2O + NAD(+)  (intracellular)
   Genes: Shel_24180